One subsystem of Path2Models BMID000000140920, a genome-scale metabolic model of Rahnella aquatilis (strain ATCC 33071 / DSM 4594 / JCM 1683 / NBRC 105701 / NCIMB 13365 / CIP 78.65): 1 reaction and 4 genes.
The model assigns no subsystems; reactions are grouped by the KEGG pathway of their KEGG reaction, so a group may be only a fragment of its pathway. Arrows are two-way because the pipeline did not curate directions.

1. sedoheptulose-7-phosphate:D-glyceraldehyde-3-phosphate glycolaldehydetransferase, EC 2.2.1.-, 2.2.1.1
   sedoheptulose 7-phosphate(2-) + 1-deoxy-1-imino-D-erythrose 4-phosphate <-> 3-amino-3-deoxy-D-fructose 6-phosphate + D-ribose 5-phosphate  (intracellular)
   Genes: Rahaq2_1155 or Rahaq2_1323 or Rahaq2_1324 or Rahaq2_3601

Subsystem: Biosynthesis of ansamycins